Plant polysaccharide degradation in Escherichia coli KTE161
Subsystem of AGORA2 Escherichia coli KTE161, a genome-scale metabolic model of Escherichia coli KTE161, version 2.01. It holds 6 reactions and 5 genes.

- Apigenin 7-O-beta-D-glucoside + UDP-apiose ⇌ Apigenin 7-O-[beta-D-apiosyl-(1->2)-beta-D-glucoside] + H+ + UDP in the cytosol. UDP-apiose:apigenin 7-O-beta-D-glucoside 2-O-beta-D-apiofuranosyltransferase, encoded by A31G_RS10970.
- L-arabinose + ATP ⇌ ADP + beta-L-Arabinose 1-phosphate in the cytosol. ATP:L-arabinose 1-phosphotransferase, encoded by A31G_RS15990 or WP_000144059.1.
- H2O + Melibiose → D-Galactose + D-glucose in the cytosol. a-galactosidase (melibiose) (EC 3.2.1.22), encoded by A31G_RS14920.
- H2O + Stachyose ⇌ D-Galactose + Raffinose in the cytosol. a-galactosidase (stachyose) (EC 3.2.1.22), encoded by A31G_RS14920.
- H2O + Raffinose → D-Galactose + Sucrose in the cytosol. Raffinose galactohydrolase (EC 3.2.1.22), encoded by A31G_RS14920.
- H2O + Sucrose → D-Fructose + D-glucose in the cytosol. sucrose hydrolyzing enzyme (EC 3.2.1.26), encoded by A31G_RS09365.

Genes: A31G_RS10970, A31G_RS15990, WP_000144059.1, A31G_RS14920, A31G_RS09365